KBase model GCF_000626635.1: Fatty Acid Metabolism
Organism: Draconibacterium orientale
3 reactions.
The model file names no subsystems; reactions are grouped by the subsystem or pathway that their identifiers have in BiGG, VMH, KEGG or MetaCyc, so a group may be only a fragment of its pathway.

1. stearoyl-CoA desaturase (n-C18:0CoA -> n-C18:1CoA)
   2 H2O + NADP + Octadecenoyl-CoA => NADPH + O2 + 2 H+ + strcoa  (cytosol)

2. Fatty acid oxidation (n-C16:1)
   7 NADH + PPi + AMP + 8 Acetyl-CoA + 2 H+ + 6 FADH2 => 7 H2O + ATP + 7 NAD + 8 CoA + 6 FAD + hexadecenoate  (cytosol)

3. fatty acid synthase (n-C16:1)
   3 H2O + 3 NADP + CoA + CO2 + hexadecenoate => 3 NADPH + O2 + 4 H+ + Malonyl-CoA + Myristic acid  (cytosol)